Model Exported from COBRA Toolbox (hongzhonglu/yeast_GEM_multi_omics_analysis): Tyrosine metabolism
Organism: Saccharomyces cerevisiae S288C
10 reactions and 7 genes.

- H+ + indol-3-ylacetaldehyde + NADH -> NAD + tryptophol in the cytoplasm. aldehyde dehydrogenase (tryptophol, NAD), encoded by ADH5 [YBR145W] or SFA1 [YDL168W] or ADH1 [YOL086C].
- H+ + indol-3-ylacetaldehyde + NADH -> NAD + tryptophol in the cytoplasm. aldehyde dehydrogenase (tryptophol, NAD), encoded by ADH4 [YGL256W] or ADH3 [YMR083W].
- formaldehyde + glutathione + NAD -> H+ + NADH + S-formylglutathione in the cytoplasm. formaldehyde dehydrogenase, encoded by SFA1 [YDL168W].
- 3-(4-hydroxyphenyl)pyruvate + L-glutamate <-> 2-oxoglutarate + L-tyrosine in the cytoplasm. tyrosine transaminase, encoded by ARO8 [YGL202W].
- 3-(4-hydroxyphenyl)pyruvate + L-glutamate -> 2-oxoglutarate + L-tyrosine in the cytoplasm. tyrosine transaminase, encoded by AAT2 [YLR027C].
- H2O + O(4)-phospho-L-tyrosine -> L-tyrosine + phosphate in the cytoplasm. acid phosphatase / phosphotransferase, no gene assigned.
- 3-(4-hydroxyphenyl)pyruvate + oxygen -> carbon dioxide + homogentisate in the cytoplasm. 4-Hydroxyphenylpyruvate:oxygen oxidoreductase (hydroxylating,decarboxylating), no gene assigned.
- oxygen + homogentisate -> H+ + 4-maleylacetoacetate in the cytoplasm. Homogentisate:oxygen 1,2-oxidoreductase (decyclizing), no gene assigned.
- 4-maleylacetoacetate -> 4-fumarylacetoacetate in the cytoplasm. 4-Maleylacetoacetate cis-trans-isomerase, no gene assigned.
- H2O + 4-fumarylacetoacetate -> fumarate + H+ + acetoacetate in the cytoplasm. 4-fumarylacetoacetate fumarylhydrolase, no gene assigned.